463025.4 (emmamglass/ProbioticsAndWomensHealth): Steroid hormone biosynthesis
Organism: Bordetella bronchialis
5 reactions and 6 genes.
The model file names no subsystems; reactions are grouped by the subsystem or pathway that their identifiers have in BiGG, VMH, KEGG or MetaCyc, so a group may be only a fragment of its pathway.
Identifiers like bmk:DM80_3938 are KEGG genes, often of other species, which seem to stand in for this genome's matching genes.

reaction | equation | compartment | EC | gene rule | PMID
rxn03304_c: Cortol:NAD+ oxidoreductase | Cortol + NAD <=> Urocortisol + NADH + H+ | cytosol | 1.1.1.53 | bmk:DM80_3938 or bbro:BAU06_13355 or bbro:BAU06_10380 | -
rxn03301_c: Cortolone:NAD+ oxidoreductase | Cortolone + NAD <=> Urocortisone + NADH + H+ | cytosol | 1.1.1.53 | bmk:DM80_3938 or bbro:BAU06_13355 or bbro:BAU06_10380 | -
rxn03313_c: 3Alpha,20Alpha,21-Trihydroxy-5Beta-Pregnane-11-One:Nad+ Oxidoreductase | 3alpha,20alpha,21-Trihydroxy-5beta-pregnane-11-one + NAD <=> 5beta-Pregnane-3alpha,21-diol-11,20-dione + NADH + H+ | cytosol | 1.1.1.53 | bmk:DM80_3938 or bbro:BAU06_13355 or bbro:BAU06_10380 | -
rxn03316_c: Pregnanediol:NAD+ oxidoreductase | Diol + NAD <=> 3alpha-Hydroxy-5beta-pregnane-20-one + NADH + H+ | cytosol | 1.1.1.53 | bmk:DM80_3938 or bbro:BAU06_13355 or bbro:BAU06_10380 | -
rxn02798_c: Estrone 3-sulfate sulfohydrolase | Estrone 3-sulfate + H2O => Estrone + Sulfate + H+ | cytosol | 3.1.6.1, 3.1.6.2 | bbro:BAU06_00040 or vir:X953_15095 or gmr:GmarT_19840 | -